Path2Models BMID000000141574: Betalain biosynthesis
Organism: Bacillus megaterium (strain DSM 319)
3 reactions and 2 genes.
The model assigns no subsystems; reactions are grouped by the KEGG pathway of their KEGG reaction, so a group may be only a fragment of its pathway. Arrows are two-way because the pipeline did not curate directions.

reaction | equation | compartment | EC | gene rule | PMID
1,2-Benzenediol:oxygen oxidoreductase | dioxygen + 2 L-tyrosine zwitterion <-> 2 L-dopa zwitterion | intracellular | 1.10.3.1, 1.14.18.1 | BMD_3389 or MetaCyc_GIVX_3389_MONOMER | -
L-Tyrosine,L-dopa:oxygen oxidoreductase | L-dopa zwitterion + dioxygen + L-tyrosine zwitterion <-> L-dopaquinone zwitterion + H2O + L-dopa zwitterion | intracellular | 1.10.3.1, 1.14.18.1 | BMD_3389 | -
R02962 | H(+) + leucodopachrome <-> L-dopaquinone zwitterion | intracellular | - | - | -